One subsystem of 817.0 (lanl/friendlyNets), a genome-scale metabolic model of Bacteroides fragilis: 18 reactions and 19 genes.
The model file names no subsystems; reactions are grouped by the subsystem or pathway that their identifiers have in BiGG, VMH, KEGG or MetaCyc, so a group may be only a fragment of its pathway.

- CDP-glucose -> CDP-4-dehydro-6-deoxy-D-glucose + H2O in the cytosol. CDPglucose 4,6-hydro-lyase (EC 4.2.1.45), encoded by WP_032573928.1 or WP_032577981.1.
- Neu5Ac <-> N-Acetyl-D-mannosamine + Pyruvate in the cytosol. N-Acetylneuraminate pyruvate-lyase (N-acetyl-D-mannosamine-forming) (EC 2.7.1.59, 4.1.3.3, 4.2.1.66), encoded by WP_005786611.1.
- N-Acetyl-D-glucosamine <-> N-Acetyl-D-mannosamine in the cytosol. N-acetyl-D-glucosamine 2-epimerase (EC 2.7.1.59, 5.1.3.8), encoded by WP_005786613.1.
- CTP + Neu5Ac -> CMP-N-acetylneuraminate + PPi + H+ in the cytosol. CTP:N-acetylneuraminate cytidylyltransferase (EC 2.7.7.43), encoded by WP_005799099.1.
- CDPparatose <-> CDPtyvelose in the cytosol. CDP-3,6-dideoxy-D-glucose 2-epimerase (EC 5.1.3.10), encoded by WP_032584362.1.
- MurNAc 6-phosphate + H2O <-> D-Lactate + H+ + N-Acetyl-D-glucosamine 6-phosphate in the cytosol. N-acetylmuramate 6-phosphate hydro-lyase (N-acetyl-D-glucosamine 6-phosphate forming) (EC 4.2.1.126), encoded by WP_005801650.1.
- N-Acetyl-D-glucosamine 6-phosphate + H2O <-> D-Glucosamine phosphate + Acetate in the cytosol. N-Acetyl-D-glucosamine-6-phosphate amidohydrolase (EC 3.5.1.25), encoded by WP_005788533.1 or WP_005788940.1.
- H2O + D-Glucosamine phosphate -> NH3 + D-fructose-6-phosphate in the cytosol. D-glucosamine-6-phosphate aminohydrolase (ketol isomerizing) (EC 3.5.99.6), encoded by WP_005775719.1 or WP_005788942.1.
- D-Glucosamine1-phosphate <-> D-Glucosamine phosphate in the cytosol. D-Glucosamine 1-phosphate 1,6-phosphomutase (EC 5.4.2.10), encoded by WP_005791020.1.
- N-Acetyl-D-glucosamine 6-phosphate -> N-Acetyl-D-glucosamine1-phosphate in the cytosol. N-Acetyl-D-glucosamine 1-phosphate 1,6-phosphomutase (EC 5.4.2.3), no gene assigned.
- UTP + N-Acetyl-D-glucosamine1-phosphate -> PPi + UDP-N-acetylglucosamine in the cytosol. UTP:N-acetyl-alpha-D-glucosamine-1-phosphate uridylyltransferase (EC 2.7.7.23), no gene assigned.
- H2O + UDP-N-acetylglucosamine -> UDP + N-Acetyl-D-mannosamine in the cytosol. UDP-N-acetyl-D-glucosamine 2-epimerase (EC 3.2.1.183, 5.1.3.14), encoded by WP_005786937.1 or WP_005791919.1.
- UDP-N-acetylglucosamine <-> UDP-N-acetyl-D-mannosamine in the cytosol. UDP-N-acetyl-D-glucosamine 2-epimerase (EC 5.1.3.14), encoded by WP_005786937.1 or WP_005791919.1.
- H2O + 2 NAD + UDP-N-acetyl-D-mannosamine <-> UDP-N-acetyl-D-mannosaminouronate + 2 NADH + 3 H+ in the cytosol. UDP-N-acetyl-D-mannosamine:NAD+ 1-oxidoreductase (EC 1.1.1.-, 1.1.1.336), encoded by WP_005791918.1.
- UDP-N-acetylglucosamine + Phosphoenolpyruvate -> Phosphate + UDP-N-acetylglucosamine enolpyruvate in the cytosol. Phosphoenolpyruvate:UDP-N-acetyl-D-glucosamine 1-carboxyvinyl-transferase (EC 2.5.1.7), encoded by WP_234079663.1.
- NADP + UDP-MurNAc <-> UDP-N-acetylglucosamine enolpyruvate + NADPH + H+ in the cytosol. UDP-N-acetylmuramate:NADP+ oxidoreductase (EC 1.1.1.158, 1.3.1.98), encoded by WP_032573417.1.
- H2O + 2 NAD + UDP-N-acetylglucosamine <-> UDP-N-acetyl-D-glucosaminouronate + 2 NADH + 3 H+ in the cytosol. UDP-N-acetyl-D-glucosamine:NAD+ 6-oxidoreductase (EC 1.1.1.136), encoded by WP_032564356.1.
- Chitobiose + H2O -> 2 N-Acetyl-D-glucosamine in the cytosol. chitobiose N-acetylglucosaminohydrolase (EC 3.2.1.52), encoded by WP_008660080.1.

Genes: WP_032573928.1, WP_032577981.1, WP_005786611.1, WP_005799099.1, WP_005786937.1, WP_005791919.1, WP_032584362.1, WP_005788533.1, WP_005788940.1, WP_005801650.1, WP_005791918.1, WP_005775719.1, WP_005788942.1, WP_032573417.1, WP_234079663.1, WP_008660080.1, WP_032564356.1, WP_005786613.1, WP_005791020.1

Subsystem: Amino sugar and nucleotide sugar metabolism